EMBL GEMs Bartonella bacilliformis Ver097: Valine, leucine, and isoleucine metabolism
Organism: Bartonella bacilliformis Ver097
8 reactions and 2 genes.
The model file names no subsystems; reactions are grouped by the subsystem or pathway that their identifiers have in BiGG, VMH, KEGG or MetaCyc, so a group may be only a fragment of its pathway.

1. 2-aceto-2-hydroxybutanoate synthase, EC 2.2.1.6
   2-Oxobutanoate + H+ + Pyruvate -> (S)-2-Aceto-2-hydroxybutanoate + CO2  (cytosol)

2. Ketol-acid reductoisomerase (2-Acetolactate), EC 1.1.1.86
   (S)-2-Aceto-2-hydroxybutanoate + H+ + NADPH <-> (R)-2,3-Dihydroxy-3-methylpentanoate + NADP+  (cytosol)
   Genes: WP_041849693.1

3. Dihydroxy-acid dehydratase (2,3-dihydroxy-3-methylpentanoate), EC 4.2.1.9
   (R)-2,3-Dihydroxy-3-methylpentanoate -> (S)-3-Methyl-2-oxopentanoate + H2O  (cytosol)

4. Isoleucine transaminase, EC 2.6.1.42
   2-Oxoglutarate + L-Isoleucine <-> (S)-3-Methyl-2-oxopentanoate + L-Glutamate  (cytosol)
   Genes: WP_041849560.1

5. Leucine transaminase, EC 2.6.1.67
   2-Oxoglutarate + L-Leucine <-> 4-Methyl-2-oxopentanoate + L-Glutamate  (cytosol)
   Genes: WP_041849560.1

6. L leucine dehydrogenase, EC 1.4.1.9
   H2O + L-Leucine + NAD+ <-> 4-Methyl-2-oxopentanoate + H+ + NADH + Ammonium  (cytosol)

7. Valine transaminase, EC 2.6.1.6
   2-Oxoglutarate + L-Valine <-> 3-Methyl-2-oxobutanoate + L-Glutamate  (cytosol)
   Genes: WP_041849560.1

8. Ketol-acid reductoisomerase (2,3-dihydroxy-3-methylbutanoate), EC 1.1.1.86
   (R)-2,3-Dihydroxy-3-methylbutanoate + NADP+ <-> (S)-2-Acetolactate + H+ + NADPH  (cytosol)
   Genes: WP_041849693.1